A KEGG organism pathway
Organism: Rhodococcus sp. DN22 (Prokaryotes > Bacteria > Actinomycetota > Rhodococcus)
Derived from the reference map by orthology, which does not show that the pathway is active here.
Only part of this genome's gene assignments is listed here.

Reactions:
L-Glutamate => L-Glutamyl 5-phosphate. ATP + L-Glutamate <=> ADP + L-Glutamyl 5-phosphate (R00239, EC 2.7.2.11). Catalysed by glutamate 5-kinase: proB (RA302_18185).

This pathway is Carbapenem biosynthesis - Rhodococcus sp. DN22.
KEGG pathway rhoo00332
Class: Metabolism > Biosynthesis of other secondary metabolites

Carbapenems are broad-spectrum beta-lactam antibiotics, which are often considered as the antibiotics of last resort. A naturally occurring carbapenem, thienamycin, was first discovered in Streptomyces cattleya. This diagram shows how a simple carbapenem, carbapenem-3-carboxylate, is synthesized from malonyl-CoA and pyrroline-5-carboxylate. For structurally complex carbapenems, such as thienamycin, olivanic acid, epi-thienamycin and carbapenems of the OA-6129 group, uncertainty remains about the mechanism and timing for the inversion of the C-5 carbapenam bridgehead, the desaturation of the C-2/C-3 bond and the attachment of the C-2 and C-6 side chains.
